One subsystem of SRR9219827.asm1 (Gibbons-Lab/2021_microbiome_course_data), a genome-scale metabolic model of an organism or community that the file does not name: 4 reactions and 5 genes.
The model file names no subsystems; reactions are grouped by the subsystem or pathway that their identifiers have in BiGG, VMH, KEGG or MetaCyc, so a group may be only a fragment of its pathway.

- Formaldehyde + H2O + NAD+ => Formate + 2 H+ + NADH in the cytosol. Aldehyde dehydrogenase  formaldehyde  NAD (EC 1.2.1.46), encoded by k141_29_383 or k141_33_259. Rhea 16425, 16426; KEGG R00604; MetaNetX MNXR95732.
- Formyl-CoA(4-) + H2O => CoA + Formate + H+ in the cytosol. Formyl coa hydrolase (EC 3.1.2.10), encoded by k141_33_360. Rhea 19741, 19742; KEGG R00521; MetaNetX MNXR99473.
- Carboxymycobactin T (R=8 carbon, final carbon is carboxyl group) [cytosol] + Iron (Fe3+) [extracellular space] => Iron(III) chelated carboxymycobactin T (R=8 carbon, final carbon is carboxyl group) [cytosol]. CMCBTFL, encoded by k141_20_13 and k141_33_13. MetaNetX MNXR96798.
- Iron(III) chelated carboxymycobactin T (R=8 carbon, final carbon is carboxyl group) => Carboxymycobactin T (R=8 carbon, final carbon is carboxyl group) + Iron (Fe3+) + H+ in the cytosol. CMCBTFU, encoded by k141_20_13 and k141_33_13. MetaNetX MNXR96799.

Subsystem: Redox Metabolism